AGORA2 Corynebacterium matruchotii NCTC10254: Fatty acid synthesis
Organism: Corynebacterium matruchotii NCTC10254
81 reactions and 5 genes.

- 3-Oxodecanoyl-[acyl-carrier protein] + H+ + NADPH <=> (R)-3-Hydroxydecanoyl-[acyl-carrier protein] + NADP+ in the cytosol. 3-oxoacyl-[acyl-carrier-protein] reductase (n-C10:0) (EC 1.1.1.100), encoded by DR045_RS10030 or DR045_RS03735.
- 10-methyl-3-oxo-undecanoyl-ACP + H+ + NADPH <=> 10-methyl-3-hydroxy-undecanoyl-ACP + NADP+ in the cytosol. 10-methyl-3-oxo-undecanoyl-ACPNADP+ oxidoreductase (EC 1.1.1.100), encoded by DR045_RS03735 or DR045_RS10030.
- 3-Oxododecanoyl-[acyl-carrier protein] + H+ + NADPH <=> (R)-3-Hydroxydodecanoyl-[acyl-carrier protein] + NADP+ in the cytosol. 3-oxoacyl-[acyl-carrier-protein] reductase (n-C12:0) (EC 1.1.1.100), encoded by DR045_RS10030 or DR045_RS03735.
- 12-methyl-3-oxo-tridecanoyl-ACP + H+ + NADPH <=> 12-methyl-3-hydroxy-tridecanoyl-ACP + NADP+ in the cytosol. 12-methyl-3-oxo-tridecanoyl-ACPNADP+ oxidoreductase (EC 1.1.1.100), encoded by DR045_RS03735 or DR045_RS10030.
- 3-Oxotetradecanoyl-[acyl-carrier protein] + H+ + NADPH <=> (R)-3-Hydroxytetradecanoyl-[acyl-carrier protein] + NADP+ in the cytosol. 3-oxoacyl-[acyl-carrier-protein] reductase (n-C14:0) (EC 1.1.1.100), encoded by DR045_RS03735 or DR045_RS10030.
- 14-methyl-3-oxo-pentadecanoyl-ACP + H+ + NADPH <=> 14-methyl-3-hydroxy-pentadecanoyl-ACP + NADP+ in the cytosol. 14-methyl-3-oxo-pentadecanoyl-ACPNADP+ oxidoreductase (EC 1.1.1.100), encoded by DR045_RS10030 or DR045_RS03735.
- 3-Oxohexadecanoyl-[acyl-carrier protein] + H+ + NADPH <=> R-3-hydroxypalmitoyl-[acyl-carrier protein] + NADP+ in the cytosol. 3-oxoacyl-[acyl-carrier-protein] reductase (n-C16:0) (EC 1.1.1.100), encoded by DR045_RS03735 or DR045_RS10030.
- 3-Oxooctadecanoyl-[acyl-carrier protein] + H+ + NADPH <=> (R)-3-Hydroxyoctadecanoyl-[acyl-carrier protein] + NADP+ in the cytosol. 3-oxoacyl-[acyl-carrier-protein] reductase (n-C18:0) (EC 1.1.1.100), encoded by DR045_RS03735 or DR045_RS10030.
- Acetoacetyl-ACP + H+ + NADPH <=> (3R)-3-Hydroxyacyl-[acyl-carrier protein] + NADP+ in the cytosol. 3-oxoacyl-[acyl-carrier-protein] reductase (n-C4:0) (EC 1.1.1.100), encoded by DR045_RS03735 or DR045_RS10030.
- 4-methyl-3-oxo-pentanoyl-ACP + H+ + NADPH <=> 4-methyl-3-hydroxy-pentanoyl-ACP + NADP+ in the cytosol. 4-methyl-3-oxo-pentanoyl-ACPNADP+ oxidoreductase (EC 1.1.1.100), encoded by DR045_RS03735 or DR045_RS10030.
- 3-Oxohexanoyl-[acyl-carrier protein] + H+ + NADPH <=> (R)-3-Hydroxyhexanoyl-[acyl-carrier protein] + NADP+ in the cytosol. 3-oxoacyl-[acyl-carrier-protein] reductase (n-C6:0) (EC 1.1.1.100), encoded by DR045_RS10030 or DR045_RS03735.
- 6-methyl-3-oxo-heptanoyl-ACP + H+ + NADPH <=> 6-methyl-3-hydroxy-heptanoyl-ACP + NADP+ in the cytosol. 6-methyl-3-oxo-heptanoyl-ACPNADP+ oxidoreductase (EC 1.1.1.100), encoded by DR045_RS03735 or DR045_RS10030.
- 3-Oxooctanoyl-[acyl-carrier protein] + H+ + NADPH <=> (R)-3-Hydroxyoctanoyl-[acyl-carrier protein] + NADP+ in the cytosol. 3-oxoacyl-[acyl-carrier-protein] reductase (n-C8:0) (EC 1.1.1.100), encoded by DR045_RS03735 or DR045_RS10030.
- 8-methyl-3-oxo-nonanoyl-ACP + H+ + NADPH <=> 8-methyl-3-hydroxy-nonanoyl-ACP + NADP+ in the cytosol. 8-methyl-3-oxo-nonanoyl-ACPNADP+ oxidoreductase (EC 1.1.1.100), encoded by DR045_RS03735 or DR045_RS10030.
- 3-methylbutanoyl-ACP,isovaleryl-ACP + H+ + Malonyl-[acyl-carrier protein] => 5-methyl-3-oxo-hexanoyl-ACP + acyl carrier protein + CO2 in the cytosol. 3-methylbutanoyl-ACPmalonyl-[acyl-carrier-protein] C-acyltransferase (decarboxylating) (EC 2.3.1.41), no gene assigned.
- 5-methyl-3-oxo-hexanoyl-ACP + H+ + NADPH <=> 5-methyl-3-hydroxy-hexanoyl-ACP + NADP+ in the cytosol. 5-methyl-3-oxo-hexanoyl-ACPNADP+ oxidoreductase (EC 1.1.1.100), encoded by DR045_RS10030 or DR045_RS03735.
- 5-methyl-3-hydroxy-hexanoyl-ACP => 5-methyl-trans-hex-2-enoyl-ACP + H2O in the cytosol. 5-methyl-3-hydroxy-hexanoyl-ACP hydro-lyase (EC 4.2.1.59), no gene assigned.
- 5-methyl-trans-hex-2-enoyl-ACP + H+ + NADPH => 5-methyl-hexanoyl-ACP + NADP+ in the cytosol. 5mthex2eACP[c][e]:nad[c]P+ oxidoreductase (A-specific) (EC 1.3.1.10), no gene assigned.
- 5-methyl-hexanoyl-ACP + H+ + Malonyl-[acyl-carrier protein] => 7-methyl-3-oxo-octanoyl-ACP + acyl carrier protein + CO2 in the cytosol. 5-methyl-hexanoyl-ACPmalonyl-[acyl-carrier-protein] C-acyltransferase (decarboxylating) (EC 2.3.1.41), no gene assigned.
- 7-methyl-3-oxo-octanoyl-ACP + H+ + NADPH <=> 7-methyl-3-hydroxy-octanoyl-ACP + NADP+ in the cytosol. 7-methyl-3-oxo-octanoyl-ACPNADP+ oxidoreductase (EC 1.1.1.100), encoded by DR045_RS03735 or DR045_RS10030.
- 7-methyl-3-hydroxy-octanoyl-ACP => 7-methyl-trans-oct-2-enoyl-ACP + H2O in the cytosol. 7-methyl-3-hydroxy-octanoyl-ACP hydro-lyase (EC 4.2.1.59), no gene assigned.
- 7-methyl-trans-oct-2-enoyl-ACP + H+ + NADH => 7-methyl-octanoyl-ACP + NAD+ in the cytosol. 7-methyl-trans-oct-2-enoyl-ACPNAD+ oxidoreductase (A-specific) (EC 1.3.1.9), no gene assigned.
- 7-methyl-octanoyl-ACP + H+ + Malonyl-[acyl-carrier protein] => 9-methyl-3-oxo-decanoyl-ACP + acyl carrier protein + CO2 in the cytosol. 7-methyl-octanoyl-ACPmalonyl-[acyl-carrier-protein] C-acyltransferase (decarboxylating) (EC 2.3.1.41), no gene assigned.
- 9-methyl-3-oxo-decanoyl-ACP + H+ + NADPH <=> 9-methyl-3-hydroxy-decanoyl-ACP + NADP+ in the cytosol. 9-methyl-3-oxo-decanoyl-ACPNADP+ oxidoreductase (EC 1.1.1.100), encoded by DR045_RS03735 or DR045_RS10030.
- 9-methyl-3-hydroxy-decanoyl-ACP => 9-methyl-trans-dec-2-enoyl-ACP + H2O in the cytosol. 9-methyl-3-hydroxy-decanoyl-ACP hydro-lyase (EC 4.2.1.59), no gene assigned.
- 9-methyl-trans-dec-2-enoyl-ACP + H+ + NADPH => 9-methyl-decanoyl-ACP + NADP+ in the cytosol. 9mtdec2eACP[c][e]:nad[c]P+ oxidoreductase (A-specific (EC 1.3.1.10), no gene assigned.
- 9-methyl-decanoyl-ACP + H+ + Malonyl-[acyl-carrier protein] => 11-methyl-3-oxo-dodecanoyl-ACP + acyl carrier protein + CO2 in the cytosol. 9-methyl-decanoyl-ACPmalonyl-[acyl-carrier-protein] C-acyltransferase (decarboxylating) (EC 2.3.1.41), no gene assigned.
- 11-methyl-3-oxo-dodecanoyl-ACP + H+ + NADPH <=> 11-methyl-3-hydroxy-dodecanoyl-ACP + NADP+ in the cytosol. 11-methyl-3-oxo-dodecanoyl-ACPNADP+ oxidoreductase (EC 1.1.1.100), encoded by DR045_RS10030 or DR045_RS03735.
- 11-methyl-3-hydroxy-dodecanoyl-ACP => 11-methyl-trans-dodec-2-enoyl-ACP + H2O in the cytosol. 11-methyl-3-hydroxy-dodecanoyl-ACP hydro-lyase (EC 4.2.1.59), no gene assigned.
- 11-methyl-trans-dodec-2-enoyl-ACP + H+ + NADH => 11-methyl-dodecanoyl-ACP + NAD+ in the cytosol. 11-methyl-trans-dodec-2-enoyl-ACPNAD+ oxidoreductase (A-specific) (EC 1.3.1.9), no gene assigned.
- 11-methyl-dodecanoyl-ACP + H+ + Malonyl-[acyl-carrier protein] => 13-methyl-3-oxo-tetra-decanoyl-ACP + acyl carrier protein + CO2 in the cytosol. 11-methyl-dodecanoyl-ACPmalonyl-[acyl-carrier-protein] C-acyltransferase (decarboxylating) (EC 2.3.1.41), no gene assigned.
- 13-methyl-3-oxo-tetra-decanoyl-ACP + H+ + NADPH <=> 13-methyl-3-hydroxy-tetra-decanoyl-ACP + NADP+ in the cytosol. 13-methyl-3-oxo-tetra-decanoyl-ACPNADP+ oxidoreductase (EC 1.1.1.100), encoded by DR045_RS10030 or DR045_RS03735.
- 13-methyl-3-hydroxy-tetra-decanoyl-ACP => 13-methyl-trans-tetra-dec-2-enoyl-ACP + H2O in the cytosol. 13-methyl-3-hydroxy-tetra-decanoyl-ACP hydro-lyase (EC 4.2.1.59), no gene assigned.
- 13-methyl-trans-tetra-dec-2-enoyl-ACP + H+ + NADH => 13-methyl-tetra-decanoyl-ACP + NAD+ in the cytosol. 13-methyl-trans-tetra-dec-2-enoyl-ACPNAD+ oxidoreductase (A-specific) (EC 1.3.1.9), no gene assigned.
- 13-methyl-tetra-decanoyl-ACP + H+ + Malonyl-[acyl-carrier protein] => 15-methyl-3-oxo-hexa-decanoyl-ACP + acyl carrier protein + CO2 in the cytosol. 13-methyl-tetra-decanoyl-ACPmalonyl-[acyl-carrier-protein] C-acyltransferase (decarboxylating) (EC 2.3.1.41), no gene assigned.
- 15-methyl-3-oxo-hexa-decanoyl-ACP + H+ + NADPH <=> 15-methyl-3-hydroxy-hexa-decanoyl-ACP + NADP+ in the cytosol. 15-methyl-3-oxo-hexa-decanoyl-ACPNADP+ oxidoreductase (EC 1.1.1.100), encoded by DR045_RS03735 or DR045_RS10030.
- 15-methyl-3-hydroxy-hexa-decanoyl-ACP => 15-methyl-trans-hexa-dec-2-enoyl-ACP + H2O in the cytosol. 15-methyl-3-hydroxy-hexa-decanoyl-ACP hydro-lyase (EC 4.2.1.59), no gene assigned.
- 15-methyl-trans-hexa-dec-2-enoyl-ACP + H+ + NADH => 15-methyl-hexa-decanoyl-ACP + NAD+ in the cytosol. 15-methyl-trans-hexa-dec-2-enoyl-ACPNAD+ oxidoreductase (A-specific) (EC 1.3.1.9), no gene assigned.
- 2-methylbutanoyl-ACP,2-methylbutyryl-ACP + H+ + Malonyl-[acyl-carrier protein] => 4-methyl-3-oxo-hexanoyl-ACP + acyl carrier protein + CO2 in the cytosol. 4-methyl-3-oxo-hexanoyl-ACPmalonyl-[acyl-carrier-protein] C-acyltransferase (decarboxylating) (EC 2.3.1.41), no gene assigned.
- 4-methyl-3-oxo-hexanoyl-ACP + H+ + NADPH <=> 4-methyl-3-hydroxy-hexanoyl-ACP + NADP+ in the cytosol. 4-methyl-3-oxo-hexanoyl-ACPNADP+ oxidoreductase (EC 1.1.1.100), encoded by DR045_RS10030 or DR045_RS03735.
- 4-methyl-3-hydroxy-hexanoyl-ACP => 4-methyl-trans-hex-2-enoyl-ACP + H2O in the cytosol. 4-methyl-3-hydroxy-hexanoyl-ACP hydro-lyase (EC 4.2.1.59), no gene assigned.
- 4-methyl-trans-hex-2-enoyl-ACP + H+ + NADPH => 4-methyl-hexanoyl-ACP + NADP+ in the cytosol. 4mthex2eACP[c][e]:nad[c]P+ oxidoreductase (A-specific) (EC 1.3.1.10), no gene assigned.
- 4-methyl-hexanoyl-ACP + H+ + Malonyl-[acyl-carrier protein] => 6-methyl-3-oxo-octanoyl-ACP + acyl carrier protein + CO2 in the cytosol. 4-methyl-hexanoyl-ACPmalonyl-[acyl-carrier-protein] C-acyltransferase (decarboxylating) (EC 2.3.1.41), no gene assigned.
- 6-methyl-3-oxo-octanoyl-ACP + H+ + NADPH <=> 6-methyl-3-hydroxy-octanoyl-ACP + NADP+ in the cytosol. 6-methyl-3-oxo-octanoyl-ACPNADP+ oxidoreductase (EC 1.1.1.100), encoded by DR045_RS03735 or DR045_RS10030.
- 6-methyl-3-hydroxy-octanoyl-ACP => 6-methyl-trans-oct-2-enoyl-ACP + H2O in the cytosol. 6-methyl-3-hydroxy-octanoyl-ACP hydro-lyase (EC 4.2.1.59), no gene assigned.
- 6-methyl-trans-oct-2-enoyl-ACP + H+ + NADH => 6-methyl-octanoyl-ACP + NAD+ in the cytosol. 6-methyl-trans-oct-2-enoyl-ACPNAD+ oxidoreductase (A-specific) (EC 1.3.1.9), no gene assigned.
- 6-methyl-octanoyl-ACP + H+ + Malonyl-[acyl-carrier protein] => 8-methyl-3-oxo-decanoyl-ACP + acyl carrier protein + CO2 in the cytosol. 6-methyl-octanoyl-ACPmalonyl-[acyl-carrier-protein] C-acyltransferase (decarboxylating) (EC 2.3.1.41), no gene assigned.
- 8-methyl-3-oxo-decanoyl-ACP + H+ + NADPH <=> 8-methyl-3-hydroxy-decanoyl-ACP + NADP+ in the cytosol. 8-methyl-3-oxo-decanoyl-ACPNADP+ oxidoreductase (EC 1.1.1.100), encoded by DR045_RS10030 or DR045_RS03735.
- 8-methyl-3-hydroxy-decanoyl-ACP => 8-methyl-trans-dec-2-enoyl-ACP + H2O in the cytosol. 8-methyl-3-hydroxy-decanoyl-ACP hydro-lyase (EC 4.2.1.59), no gene assigned.
- 8-methyl-trans-dec-2-enoyl-ACP + H+ + NADH => 8-methyl-decanoyl-ACP + NAD+ in the cytosol. 8-methyl-trans-dec-2-enoyl-ACPNAD+ oxidoreductase (A-specific) (EC 1.3.1.9), no gene assigned.
- 8-methyl-decanoyl-ACP + H+ + Malonyl-[acyl-carrier protein] => 10-methyl-3-oxo-dodecanoyl-ACP + acyl carrier protein + CO2 in the cytosol. 8-methyl-decanoyl-ACPmalonyl-[acyl-carrier-protein] C-acyltransferase (decarboxylating) (EC 2.3.1.41), no gene assigned.
- 10-methyl-3-oxo-dodecanoyl-ACP + H+ + NADPH <=> 10-methyl-3-hydroxy-dodecanoyl-ACP + NADP+ in the cytosol. 10-methyl-3-oxo-dodecanoyl-ACPNADP+ oxidoreductase (EC 1.1.1.100), encoded by DR045_RS10030 or DR045_RS03735.
- 10-methyl-3-hydroxy-dodecanoyl-ACP => 10-methyl-trans-dodec-2-enoyl-ACP + H2O in the cytosol. 10-methyl-3-hydroxy-dodecanoyl-ACP hydro-lyase (EC 4.2.1.59), no gene assigned.
- 10-methyl-trans-dodec-2-enoyl-ACP + H+ + NADH => 10-methyl-dodecanoyl-ACP + NAD+ in the cytosol. 10-methyl-trans-dodec-2-enoyl-ACPNAD+ oxidoreductase (A-specific) (EC 1.3.1.9), no gene assigned.
- 10-methyl-dodecanoyl-ACP + H+ + Malonyl-[acyl-carrier protein] => 12-methyl-3-oxo-tetra-decanoyl-ACP + acyl carrier protein + CO2 in the cytosol. 10-methyl-dodecanoyl-ACPmalonyl-[acyl-carrier-protein] C-acyltransferase (decarboxylating) (EC 2.3.1.41), no gene assigned.
- 12-methyl-3-oxo-tetra-decanoyl-ACP + H+ + NADPH <=> 12-methyl-3-hydroxy-tetra-decanoyl-ACP + NADP+ in the cytosol. 12-methyl-3-oxo-tetra-decanoyl-ACPNADP+ oxidoreductase (EC 1.1.1.100), encoded by DR045_RS03735 or DR045_RS10030.
- 12-methyl-3-hydroxy-tetra-decanoyl-ACP => 12-methyl-trans-tetra-dec-2-enoyl-ACP + H2O in the cytosol. 12-methyl-3-hydroxy-tetra-decanoyl-ACP hydro-lyase (EC 4.2.1.59), no gene assigned.
- 12-methyl-trans-tetra-dec-2-enoyl-ACP + H+ + NADH => 12-methyl-tetra-decanoyl-ACP + NAD+ in the cytosol. 12-methyl-trans-tetra-dec-2-enoyl-ACPNAD+ oxidoreductase (A-specific) (EC 1.3.1.9), no gene assigned.
- 12-methyl-tetra-decanoyl-ACP + H+ + Malonyl-[acyl-carrier protein] => 14-methyl-3-oxo-hexa-decanoyl-ACP + acyl carrier protein + CO2 in the cytosol. 12-methyl-tetra-decanoyl-ACPmalonyl-[acyl-carrier-protein] C-acyltransferase (decarboxylating) (EC 2.3.1.41), no gene assigned.
- 14-methyl-3-oxo-hexa-decanoyl-ACP + H+ + NADPH <=> 14-methyl-3-hydroxy-hexa-decanoyl-ACP + NADP+ in the cytosol. 14-methyl-3-oxo-hexa-decanoyl-ACPNADP+ oxidoreductase (EC 1.1.1.100), encoded by DR045_RS03735 or DR045_RS10030.
- 14-methyl-3-hydroxy-hexa-decanoyl-ACP => 14-methyl-trans-hexa-dec-2-enoyl-ACP + H2O in the cytosol. 14-methyl-3-hydroxy-hexa-decanoyl-ACP hydro-lyase (EC 4.2.1.59), no gene assigned.
- 14-methyl-trans-hexa-dec-2-enoyl-ACP + H+ + NADPH => 14-methyl-hexa-decanoyl-ACP + NADP+ in the cytosol. 14mtpalm2eACP[c][e]:nad[c]P+ oxidoreductase (A-specific) (EC 1.3.1.10), no gene assigned.
- (S)-3-hydroxybutanoyl-CoA(4-) <=> crotonoyl-CoA(4-) + H2O in the cytosol. 3-hydroxyacyl-CoA dehydratase (3-hydroxybutanoyl-CoA) (EC 4.2.1.17), encoded by DR045_RS10515.
- 2-Methylprop-2-enoyl-CoA + H2O => (S)-3-Hydroxyisobutyryl-CoA in the cytosol. 3-hydroxyacyl-CoA dehydratase (3-hydroxyisobutyryl-CoA) (EC 4.2.1.17), encoded by DR045_RS10515.
- (S)-3-Hydroxyoctanoyl-CoA <=> H2O + trans-Oct-2-enoyl-CoA in the cytosol. 3-hydroxyacyl-CoA dehydratase (3-hydroxyoctanoyl-CoA) (EC 4.2.1.17), encoded by DR045_RS10515.
- (S)-3-Hydroxydecanoyl-CoA <=> trans-Dec-2-enoyl-CoA + H2O in the cytosol. 3-hydroxyacyl-CoA dehydratase (3-hydroxydecanoyl-CoA) (EC 4.2.1.17), encoded by DR045_RS10515.
- (S)-3-Hydroxydodecanoyl-CoA <=> trans-Dodec-2-enoyl-CoA + H2O in the cytosol. 3-hydroxyacyl-CoA dehydratase (3-hydroxydodecanoyl-CoA) (EC 4.2.1.17), encoded by DR045_RS10515.
- (S)-3-Hydroxytetradecanoyl-CoA <=> H2O + trans-Tetradec-2-enoyl-CoA in the cytosol. 3-hydroxyacyl-CoA dehydratase (3-hydroxytetradecanoyl-CoA) (EC 4.2.1.17), encoded by DR045_RS10515.
- (S)-3-Hydroxyhexadecanoyl-CoA <=> H2O + trans-Hexadec-2-enoyl-CoA in the cytosol. 3-hydroxyacyl-CoA dehydratase (3-hydroxyhexadecanoyl-CoA) (EC 4.2.1.17), encoded by DR045_RS10515.
- 2-methylcrotonoyl-CoA(4-) + H2O <=> (2S,3S)-3-hydroxy-2-methylbutanoyl-CoA(4-) in the cytosol. 2-Methylprop-2-enoyl-CoA (2-Methylbut-2-enoyl-CoA) (EC 4.2.1.17), encoded by DR045_RS10515.
- ATP + CoA + tetradecanoate (n-C14:0) => AMP + Diphosphate + Tetradecanoyl-CoA (n-C14:0CoA) in the cytosol. Fatty-Acid- Coenzyme A Ligase (Tetradecanoate) (EC 6.2.1.3), encoded by DR045_RS05680 or DR045_RS02895.
- ATP + CoA + Hexadecanoate (n-C16:0) => AMP + Palmitoyl-CoA (n-C16:0CoA) + Diphosphate in the cytosol. C160 Fatty Acid Activation (EC 6.2.1.3), encoded by DR045_RS02895 or DR045_RS05680.
- ATP + CoA + Hexadecenoate (n-C16:1) <=> AMP + Hexadecenoyl-CoA (n-C16:1CoA) + Diphosphate in the cytosol. Fatty-Acid- Coenzyme A Ligase (Hexadecenoate), encoded by DR045_RS05680 or DR045_RS02895.
- ATP + CoA + octadecanoate (n-C18:0) => AMP + Diphosphate + Stearoyl-CoA (n-C18:0CoA) in the cytosol. C180 Fatty Acid Activation (EC 6.2.1.3), encoded by DR045_RS02895 or DR045_RS05680.
- ATP + CoA + octadecenoate (n-C18:1) => AMP + Octadecenoyl-CoA (n-C18:1CoA) + Diphosphate in the cytosol. C181 Fatty Acid Activation (EC 6.2.1.3), encoded by DR045_RS02895 or DR045_RS05680.
- ATP + CoA + Fatty acid (Anteiso-C15:0) <=> fa4coa,Anteiso-C15:0 CoA Anteisopentadecanoyl-CoA + AMP + Diphosphate in the cytosol. fatty-acid--CoA ligase (ANTEISO15) (EC 6.2.1.3), encoded by DR045_RS05680 or DR045_RS02895.
- ATP + CoA + Fatty acid (Anteiso-C17:0) <=> fa12coa,Anteiso-C17:0 CoA Anteisoheptadecanoyl-CoA + AMP + Diphosphate in the cytosol. fatty-acid--CoA ligase (ANTEISO17) (EC 6.2.1.3), encoded by DR045_RS02895 or DR045_RS05680.
- ATP + CoA + Fatty acid (Iso-C14:0) <=> AMP + fa1coa,Iso-C14:0 CoA Isotetradecanoyl-CoA + Diphosphate in the cytosol. fatty-acid--CoA ligase (ISO14) (EC 6.2.1.3), encoded by DR045_RS02895 or DR045_RS05680.
- ATP + CoA + Fatty acid (Iso-C15:0) <=> AMP + fa3coa,Iso-C15:0 CoA Isopentadecanoyl-CoA + Diphosphate in the cytosol. fatty-acid--CoA ligase (ISO15) (EC 6.2.1.3), encoded by DR045_RS05680 or DR045_RS02895.
- ATP + CoA + Fatty acid (iso-C16:0) <=> AMP + fa6coa,Iso-C16:0 CoA Isohexadecanoyl-CoA + Diphosphate in the cytosol. fatty-acid--CoA ligase (ISO16) (EC 6.2.1.3), encoded by DR045_RS02895 or DR045_RS05680.
- ATP + CoA + Fatty acid (Iso-C17:0) <=> AMP + fa11coa, Iso-C17:0 CoA Isoheptadecanoyl-CoA + Diphosphate in the cytosol. fatty-acid--CoA ligase (ISO17) (EC 6.2.1.3), encoded by DR045_RS02895 or DR045_RS05680.